One subsystem of Path2Models BMID000000142530, a genome-scale metabolic model of Lactobacillus rhamnosus (strain ATCC 53103 / GG): 1 reaction and 2 genes.
The model assigns no subsystems; reactions are grouped by the KEGG pathway of their KEGG reaction, so a group may be only a fragment of its pathway. Arrows are two-way because the pipeline did not curate directions.

1. Chloroacetic acid halidohydrolase, EC 3.8.1.10, 3.8.1.2, 3.8.1.3, 3.8.1.9
   H(+) + glycolate + Cl(-) ⇌ chloroacetate + H2O  (intracellular)
   Genes: LRHM_0230 or LRHM_0772
   KEGG R05287

Subsystem: Chlorocyclohexane and chlorobenzene degradation